Cardiolipin Biosynthesis CL(8:0/12:0/i-20:0/21:0) (SMP0668581)

Organism: Rattus norvegicus
Category: Metabolite Pathway / Metabolic
Propagated by homology from SMP0227486

Summary
Cardiolipin (CL) is an important component of the inner mitochondrial membrane where it constitutes about 20% of the total lipid composition. It is essential for the optimal function of numerous enzymes that are involved in mitochondrial energy metabolism (Wikipedia). Cardiolipin biosynthesis occurs mainly in the mitochondria, but there also exists an alternative synthesis route for CDP-diacylglycerol that takes place in the endoplasmic reticulum. This second route may supplement this pathway. All membrane-localized enzymes are coloured dark green in the image. First, dihydroxyacetone phosphate (or glycerone phosphate) from glycolysis is used by the cytosolic enzyme glycerol-3-phosphate dehydrogenase [NAD(+)] to synthesize sn-glycerol 3-phosphate. Second, the mitochondrial outer membrane enzyme glycerol-3-phosphate acyltransferase esterifies an acyl-group to the sn-1 position of sn-glycerol 3-phosphate to form 1-acyl-sn-glycerol 3-phosphate (lysophosphatidic acid or LPA). Third, the enzyme 1-acyl-sn-glycerol-3-phosphate acyltransferase converts LPA into phosphatidic acid (PA or 1,2-diacyl-sn-glycerol 3-phosphate) by esterifying an acyl-group to the sn-2 position of the glycerol backbone. PA is then transferred to the inner mitochondrial membrane to continue cardiolipin synthesis. Fourth, magnesium-dependent phosphatidate cytidylyltransferase catalyzes the conversion of PA into CDP-diacylglycerol. Fifth, CDP-diacylglycerol--glycerol-3-phosphate 3-phosphatidyltransferase synthesizes phosphatidylglycerophosphate (PGP). Sixth, phosphatidylglycerophosphatase and protein-tyrosine phosphatase dephosphorylates PGP to form phosphatidylglycerol (PG). Last, cardiolipin synthase catalyzes the synthesis of cardiolipin by transferring a phosphatidyl group from a second CDP-diacylglycerol to PG. It requires a divalent metal cation cofactor.

References
PMID 15057822, PMID 22673903, PMID 15489334, PMID 15632090